Butanoate metabolism in an organism or community that the file does not name
Subsystem of NP_bin_1_pep (JianfengLiu1/Biohydrogen_GEMs_iMeta), a genome-scale metabolic model of an organism or community that the file does not name. It holds 7 reactions and 6 genes.
The model file names no subsystems; reactions are grouped by the subsystem or pathway that their identifiers have in BiGG, VMH, KEGG or MetaCyc, so a group may be only a fragment of its pathway.

1. AAAN
   Acetaldehyde + Acetyl-CoA + H+ + NADH ⇌ S-acetoin + CoA + NAD+  (cytosol)
   Genes: NP_bin_1_GM001560

2. ACTD_1
   Diacetyl + NADH + H+ → R Acetoin + NAD+  (cytosol)
   Genes: NP_bin_1_GM001723

3. Butyrate kinase (BUTKr), EC 2.7.2.7
   ATP + Butyrate (n-C4:0) ⇌ ADP + Butanoyl phosphate  (cytosol)
   Genes: NP_bin_1_GM001119

4. Phosphate butyryltransferase (PBUTT), EC 2.3.1.19
   Butanoyl-CoA + Phosphate ⇌ Butanoyl phosphate + CoA  (cytosol)
   Genes: NP_bin_1_GM001385

5. HCO3 equilibration reaction (HCO3E), EC 4.2.1.1
   CO2 + H2O ⇌ H+ + Bicarbonate  (cytosol)
   Genes: NP_bin_1_GM000737 (can also be spontaneous)

6. SAOR
   Diacetyl + NADH + H+ → S-acetoin + NAD+  (cytosol)
   Genes: NP_bin_1_GM001723

7. T2ECR
   Crotonoyl-CoA + H+ + NADPH → Butanoyl-CoA + NADP+  (cytosol)
   Genes: NP_bin_1_GM000469

Genes: NP_bin_1_GM001560, NP_bin_1_GM001723, NP_bin_1_GM001119, NP_bin_1_GM000737, NP_bin_1_GM001385, NP_bin_1_GM000469